Purine Degradation (SMP0467222)

Organism: Dyadobacter beijingensis DSM 21582
Category: Metabolite Pathway / Metabolic
Propagated by homology from SMP0001901

Description:
Pseudouridine is phosphorylated by interacting with atp and a psuK resulting in the release of an ADP, a hydrogen ion and a pseudouridine 5'-phosphate. The latter compound then reacts with water through a pseudouridine 5'-phosphate glycosidase resulting in the release of a uracil and D-ribofuranose 5-phosphate